A KEGG organism pathway
Organism: Agrobacterium sp. RAC06 (Prokaryotes > Bacteria > Alphaproteobacteria > Agrobacterium)
Genes are placed on KEGG's reference pathway by orthology. The organism may not use every step.

[Genes]
* secD (BSY240_2019): export membrane protein SecD [K12257]
* secD (BSY240_862): export membrane protein SecD [K12257]
* secE (BSY240_1003): preprotein translocase, SecE subunit [K03073]
* secG (BSY240_709): preprotein translocase, SecG subunit [K03075]
* secY (BSY240_969): preprotein translocase, SecY subunit [K03076]
* yajC (BSY240_863): preprotein translocase, YajC subunit [K03210]
* yidC (BSY240_2378): membrane protein insertase [K03217]
* secA (BSY240_3238): preprotein translocase, SecA subunit [K03070; EC 7.4.2.8]
* ftsY (BSY240_2917): signal recognition particle-docking protein FtsY [K03110]
* secB (BSY240_2863): protein-export chaperone SecB [K03071]
* ffh (BSY240_2926): signal recognition particle protein [K03106; EC 3.6.5.4]
* tatA (BSY240_871): twin arginine-targeting translocase, TatA/E family protein [K03116]
* tatB (BSY240_870): twin arginine-targeting protein translocase TatB [K03117]
* tatC (BSY240_869): twin arginine-targeting protein translocase TatC [K03118]
* traG (BSY240_4676): Ti-type conjugative transfer system protein TraG [K03205; EC 7.4.2.8]
* BSY240_126: type IV secretory system Conjugative DNA transfer family protein
* BSY240_2275: type IV secretory system Conjugative DNA transfer family protein

Name of this pathway: Bacterial secretion system - Agrobacterium sp. RAC06
KEGG pathway agc03070
Class: Environmental Information Processing > Membrane transport
